A KEGG organism pathway
Organism: Halorarum halophilum (Prokaryotes > Archaea > Methanobacteriota > Halorarum)
Genes are placed on KEGG's reference pathway by orthology. The organism may not use every step.

Reactions
- Catechol => 2-Hydroxymuconate semialdehyde. Catechol + Oxygen <=> 2-Hydroxymuconate semialdehyde (R00816, EC 1.13.11.2). Catalysed by catechol 2,3-dioxygenase: HUG10_04865.
- 4-Methylcatechol => 2-Hydroxy-5-methyl-cis,cis-muconic semialdehyde. 4-Methylcatechol + Oxygen <=> 2-Hydroxy-5-methyl-cis,cis-muconic semialdehyde (R05295, EC 1.13.11.2). Catalysed by catechol 2,3-dioxygenase: HUG10_04865.
- trans-3-Hydroxycinnamate => trans-2,3-Dihydroxycinnamate. trans-3-Hydroxycinnamate + Oxygen + NADH + H+ <=> trans-2,3-Dihydroxycinnamate + H2O + NAD+ (R06787, EC 1.14.13.127). Catalysed by 3-(3-hydroxy-phenyl)propionate hydroxylase: HUG10_18580.
- 4-Methylbenzyl alcohol => p-Tolualdehyde. 4-Methylbenzyl alcohol + NAD+ <=> p-Tolualdehyde + NADH + H+ (R05282, EC 1.1.1.90). Catalysed by aryl-alcohol dehydrogenase: HUG10_14280.
- 2-Methylbenzyl alcohol => 2-Methylbenzaldehyde. 2-Methylbenzyl alcohol + NAD+ <=> 2-Methylbenzaldehyde + NADH + H+ (R05348, EC 1.1.1.90). Catalysed by aryl-alcohol dehydrogenase: HUG10_14280.
- 3-Methylbenzyl alcohol => 3-Methylbenzaldehyde. 3-Methylbenzyl alcohol + NAD+ <=> 3-Methylbenzaldehyde + NADH + H+ (R05347, EC 1.1.1.90). Catalysed by aryl-alcohol dehydrogenase: HUG10_14280.
- 2-Oxo-2,3-dihydrofuran-5-acetate => 3-Oxoadipate. 2-Oxo-2,3-dihydrofuran-5-acetate + H2O <=> 3-Oxoadipate (R02991, EC 3.1.1.24). Catalysed by 3-oxoadipate enol-lactonase: HUG10_13540.
- Benzyl alcohol => Benzaldehyde. Benzyl alcohol + NAD+ <=> Benzaldehyde + NADH + H+ (R01763, EC 1.1.1.90). Catalysed by aryl-alcohol dehydrogenase: HUG10_14280.
- 2,3-Dihydroxytoluene => 2-Hydroxy-6-keto-2,4-heptadienoate. 2,3-Dihydroxytoluene + Oxygen <=> 2-Hydroxy-6-keto-2,4-heptadienoate (R04089, EC 1.13.11.2). Catalysed by catechol 2,3-dioxygenase: HUG10_04865.
- epsilon-Caprolactone => 6-Hydroxyhexanoic acid. epsilon-Caprolactone + H2O <=> 6-Hydroxyhexanoic acid (R03751, EC 3.1.1.17). Catalysed by gluconolactonase: HUG10_07195, HUG10_15520.
- 3-Vinylcatechol => 2-Hydroxy-6-oxoocta-2,4,7-trienoate. 3-Vinylcatechol + Oxygen <=> 2-Hydroxy-6-oxoocta-2,4,7-trienoate (R05404, EC 1.13.11.2). Catalysed by catechol 2,3-dioxygenase: HUG10_04865.
- 3-(3-Hydroxyphenyl)propanoic acid => 3-(2,3-Dihydroxyphenyl)propanoate. 3-(3-Hydroxyphenyl)propanoic acid + Oxygen + NADH + H+ <=> 3-(2,3-Dihydroxyphenyl)propanoate + H2O + NAD+ (R06786, EC 1.14.13.127). Catalysed by 3-(3-hydroxy-phenyl)propionate hydroxylase: HUG10_18580.

This pathway is Degradation of aromatic compounds - Halorarum halophilum.
KEGG pathway halg01220
Class: Pathway map
